One subsystem of Path2Models BMID000000141893, a genome-scale metabolic model of Arthrobacter phenanthrenivorans (strain DSM 18606 / JCM 16027 / LMG 23796 / Sphe3): 24 reactions and 62 genes.
The model assigns no subsystems; reactions are grouped by the KEGG pathway of their KEGG reaction, so a group may be only a fragment of its pathway. Arrows are two-way because the pipeline did not curate directions.

1. (S)-3-Hydroxybutanoyl-CoA hydro-lyase, EC 4.2.1.-, 4.2.1.116, 4.2.1.17, 4.2.1.55
   H2O + crotonoyl-CoA(4-) <-> (S)-3-hydroxybutanoyl-CoA(4-)  (intracellular)
   Genes: Asphe3_05230 or Asphe3_05250 or MetaCyc_GJHZ_523_MONOMER or MetaCyc_GJHZ_3445_MONOMER
   KEGG R03026

2. (S)-3-Hydroxybutanoyl-CoA:NADP+ oxidoreductase, EC 1.1.1.157, 1.1.1.35
   H(+) + acetoacetyl-CoA(4-) + NADPH <-> (S)-3-hydroxybutanoyl-CoA(4-) + NADP(+)  (intracellular)
   Genes: Asphe3_20040 or Asphe3_31880
   KEGG R01976

3. (S)-3-Hydroxybutanoyl-CoA:NAD+ oxidoreductase, EC 1.1.1.157, 1.1.1.211, 1.1.1.35
   H(+) + NADH(2-) + acetoacetyl-CoA(4-) <-> (S)-3-hydroxybutanoyl-CoA(4-) + NAD(+)  (intracellular)
   Genes: Asphe3_20040 or Asphe3_31880
   KEGG R01975

4. (R)-3-Hydroxybutanoate:NAD+ oxidoreductase, EC 1.1.1.30
   (R)-3-hydroxybutanoate + NAD(+) <-> H(+) + NADH(2-) + acetoacetate  (intracellular)
   Genes: Asphe3_04720 or MetaCyc_GJHZ_472_MONOMER
   KEGG R01361

5. succinyl-CoA:acetoacetate CoA-transferase, EC 2.8.3.5
   acetoacetate + succinyl-CoA(5-) <-> acetoacetyl-CoA(4-) + succinate(2-)  (intracellular)
   Genes: Asphe3_05400 or Asphe3_05410 or Asphe3_13790 or Asphe3_13800
   KEGG R00410

6. Acetyl-CoA:acetyl-CoA C-acetyltransferase, EC 2.3.1.16, 2.3.1.9
   CoA + acetoacetyl-CoA(4-) <-> 2 acetyl-CoA(4-)  (intracellular)
   Genes: Asphe3_05390 or Asphe3_18290 or Asphe3_18660 or Asphe3_28310
   KEGG R00238

7. Acetyl-CoA:formate C-acetyltransferase, EC 1.97.1.4, 2.3.1.54
   CoA + pyruvate <-> acetyl-CoA(4-) + formate  (intracellular)
   Genes: Asphe3_00690 or Asphe3_00700 or Asphe3_00710 or Asphe3_07180 or Asphe3_12670 or Asphe3_13720 or Asphe3_13730 or Asphe3_13740 or Asphe3_15880 or Asphe3_23320 or Asphe3_30510 or Asphe3_30520 or Asphe3_30530 or Asphe3_38490 or Asphe3_38500 or Asphe3_38510
   KEGG R00212

8. pyruvate:ferredoxin 2-oxidoreductase (CoA-acetylating), EC 1.2.7.-, 1.2.7.1
   H(+) + CO(2) + reduced ferredoxin + acetyl-CoA(4-) <-> CoA + oxidized ferredoxin + pyruvate  (intracellular)
   Genes: Asphe3_00690 or Asphe3_00700 or Asphe3_00710 or Asphe3_07180 or Asphe3_12670 or Asphe3_13720 or Asphe3_13730 or Asphe3_13740 or Asphe3_15880 or Asphe3_23320 or Asphe3_30510 or Asphe3_30520 or Asphe3_30530 or Asphe3_38490 or Asphe3_38500 or Asphe3_38510
   KEGG R01196

9. pyruvate:pyruvate acetaldehydetransferase (decarboxylating), EC 2.2.1.6, 4.1.3.18
   H(+) + 2 pyruvate <-> CO(2) + 2-acetyllactate  (intracellular)
   Genes: Asphe3_08870 or Asphe3_24060 or Asphe3_24070 or MetaCyc_GJHZ_858_MONOMER or MetaCyc_GJHZ_2399_MONOMER or MetaCyc_GJHZ_2400_MONOMER
   KEGG R00006, R00226

10. L-glutamate 1-carboxy-lyase (4-aminobutanoate-forming), EC 4.1.1.15, 4.1.1.19
   H(+) + L-glutamate <-> CO(2) + 4-aminobutanoate  (intracellular)
   Genes: MetaCyc_GJHZ_417_MONOMER or MetaCyc_GJHZ_1395_MONOMER
   KEGG R00261

11. 4-aminobutanoate:2-oxoglutarate aminotransferase, EC 2.6.1.19
   4-oxobutanoate + L-glutamate <-> 4-aminobutanoate + 2-oxoglutarate  (intracellular)
   Genes: Asphe3_29250 or MetaCyc_GJHZ_2917_MONOMER
   KEGG R01648

12. 4-aminobutyrate transaminase (pyruvate dependent), EC 2.6.1.-, 2.6.1.96
   4-oxobutanoate + L-alanine zwitterion <-> 4-aminobutanoate + pyruvate  (intracellular)
   Genes: Asphe3_29250
   KEGG R10178

13. Butanoyl-CoA:acetate CoA-transferase, EC 2.8.3.8
   acetyl-CoA(4-) + butyrate <-> butanoyl-CoA + acetate  (intracellular)
   Genes: MetaCyc_GJHZ_540_MONOMER or MetaCyc_GJHZ_1377_MONOMER
   KEGG R01179

14. Butanoyl-CoA:oxygen 2-oxidoreductase, EC 1.3.3.6, 1.3.8.1, 1.3.8.7, 1.3.99.-, 1.3.99.2, 1.3.99.3
   H(+) + crotonoyl-CoA(4-) + FADH2 <-> H(+) + butanoyl-CoA + FAD  (intracellular)
   Genes: Asphe3_18640
   KEGG R01175

15. Butanoyl-CoA:(acceptor) 2,3-oxidoreductase, EC 1.3.1.44, 1.3.8.1, 1.3.99.2
   H(+) + NADH(2-) + crotonoyl-CoA(4-) <-> butanoyl-CoA + NAD(+)  (intracellular)
   Genes: Asphe3_18640
   KEGG R01171

16. Succinate-semialdehyde:NAD+ oxidoreductase, EC 1.2.1.16, 1.2.1.24
   2 H(+) + NADH(2-) + succinate(2-) <-> 4-oxobutanoate + H2O + NAD(+)  (intracellular)
   Genes: Asphe3_01080 or Asphe3_01570 or Asphe3_09370 or Asphe3_12340 or Asphe3_34620
   KEGG R00713

17. (R,R)-Butane-2,3-diol:NAD+ oxidoreductase, EC 1.1.1.4
   H(+) + NADH(2-) + (R)-acetoin <-> (R,R)-butane-2,3-diol + NAD(+)  (intracellular)
   Genes: Asphe3_10360
   KEGG R02946

18. (R)-Acetoin:NAD+ oxidoreductase, EC 1.1.1.303, 1.1.1.4, 1.1.1.5
   H(+) + NADH(2-) + butane-2,3-dione <-> (R)-acetoin + NAD(+)  (intracellular)
   Genes: Asphe3_10360
   KEGG R02855

19. R03544, EC 1.1.1.-
   H(+) + NADH(2-) + butanal <-> butan-1-ol + NAD(+)  (intracellular)
   KEGG R03544

20. R03545, EC 1.1.1.-
   H(+) + butanal + NADPH <-> butan-1-ol + NADP(+)  (intracellular)
   KEGG R03545

21. Succinate-semialdehyde:NADP+ oxidoreductase, EC 1.2.1.16, 1.2.1.79
   2 H(+) + succinate(2-) + NADPH <-> 4-oxobutanoate + H2O + NADP(+)  (intracellular)
   Genes: Asphe3_01080 or Asphe3_01570 or Asphe3_09370 or Asphe3_12340 or Asphe3_34620 or MetaCyc_GJHZ_108_MONOMER or MetaCyc_GJHZ_934_MONOMER or MetaCyc_GJHZ_1231_MONOMER or MetaCyc_GJHZ_3452_MONOMER
   KEGG R00714

22. Succinate:ubiquinone oxidoreductase, EC 1.3.5.1
   succinate(2-) + Ubiquinone <-> Ubiquinol + fumarate(2-)  (intracellular)
   Genes: Asphe3_11600 or Asphe3_11610 or Asphe3_11620 or Asphe3_11630
   KEGG R02164

23. Maleate cis-trans-isomerase, EC 5.2.1.1
   fumarate(2-) <-> maleate(2-)  (intracellular)
   Genes: Asphe3_10480 or MetaCyc_GJHZ_1045_MONOMER
   KEGG R01087

24. (3R)-3-Hydroxybutanoyl-CoA hydro-lyase, EC 1.1.1.36, 4.2.1.55
   H2O + crotonoyl-CoA(4-) <-> (R)-3-hydroxybutanoyl-CoA(4-)  (intracellular)
   Genes: MetaCyc_GJHZ_525_MONOMER
   KEGG R03027

Genes: Asphe3_05230, Asphe3_05250, MetaCyc_GJHZ_523_MONOMER, MetaCyc_GJHZ_3445_MONOMER, Asphe3_18640, Asphe3_05390, Asphe3_18290, Asphe3_18660, Asphe3_28310, Asphe3_04720, MetaCyc_GJHZ_472_MONOMER, Asphe3_05400, Asphe3_05410, Asphe3_13790, Asphe3_13800, Asphe3_01080, Asphe3_01570, Asphe3_09370, Asphe3_12340, Asphe3_34620, MetaCyc_GJHZ_108_MONOMER, MetaCyc_GJHZ_934_MONOMER, MetaCyc_GJHZ_1231_MONOMER, MetaCyc_GJHZ_3452_MONOMER, Asphe3_29250, MetaCyc_GJHZ_2917_MONOMER, Asphe3_08870, Asphe3_24060, Asphe3_24070, MetaCyc_GJHZ_858_MONOMER, MetaCyc_GJHZ_2399_MONOMER, MetaCyc_GJHZ_2400_MONOMER, Asphe3_20040, Asphe3_31880, Asphe3_10480, MetaCyc_GJHZ_1045_MONOMER, Asphe3_10360, Asphe3_00690, Asphe3_00700, Asphe3_00710, Asphe3_07180, Asphe3_12670, Asphe3_13720, Asphe3_13730, Asphe3_13740, Asphe3_15880, Asphe3_23320, Asphe3_30510, Asphe3_30520, Asphe3_30530, Asphe3_38490, Asphe3_38500, Asphe3_38510, Asphe3_11600, Asphe3_11610, Asphe3_11620, Asphe3_11630, MetaCyc_GJHZ_525_MONOMER, MetaCyc_GJHZ_417_MONOMER, MetaCyc_GJHZ_1395_MONOMER, MetaCyc_GJHZ_540_MONOMER, MetaCyc_GJHZ_1377_MONOMER

Subsystem: Butanoate metabolism